One subsystem of Generated by homology with MetaCyc database (JunGeng/Microbiota-D3), a genome-scale metabolic model of Ligilactobacillus salivarius UCC118: 3 reactions and 3 genes.

1. glucose-1-phosphate thymidylyltransferase;dTDP-glucose pyrophosphorylase, EC 2.7.7.24
   alpha-D-glucopyranose 1-phosphate + H+ + dTTP → dTDP-alpha-D-glucose + diphosphate  (system)
   Genes: YP_536459.1

2. dTDP-glucose 4,6-dehydratase;dTDP-D-glucose 4,6-dehydratase;dTDP-glucose-4,6-dehydratase, EC 4.2.1.46
   dTDP-alpha-D-glucose → dTDP-4-dehydro-6-deoxy-alpha-D-glucopyranose + H2O  (system)
   Genes: YP_536457.1

3. dTDP-4-dehydro-6-deoxy-alpha-D-glucose 3,5-epimerase;dTDP-4-dehydrorhamnose 3,5-epimerase;dTDP-4-keto-6-deoxyglucose 3,5-epimerase;dTDP-4-dehydro-6-deoxy-glucose-3,5-epimerase;dTDP-alpha-L-rhamnose synthase, EC 5.1.3.13
   dTDP-4-dehydro-6-deoxy-alpha-D-glucopyranose → dTDP-4-dehydro-beta-L-rhamnose  (system)
   Genes: YP_536458.1

Subsystem: dTDP-4-O-demethyl-beta-L-noviose biosynthesis